EMBL GEMs Silanimonas lenta DSM 16282: Valine, leucine, and isoleucine metabolism
Organism: Silanimonas lenta DSM 16282
20 reactions and 13 genes.
The model file names no subsystems; reactions are grouped by the subsystem or pathway that their identifiers have in BiGG, VMH, KEGG or MetaCyc, so a group may be only a fragment of its pathway.

reaction | equation | compartment | EC | gene rule | PMID
3-hydroxyisobutyryl-CoA hydrolase | H2O + (S)-3-Hydroxyisobutyryl-CoA -> CoA + H+ + 3-Hydroxy-2-methylpropanoate | cytosol | 3.1.2.4 | - | -
Acetolactate synthase | H+ + 2 Pyruvate -> (S)-2-Acetolactate + CO2 | cytosol | 2.2.1.6 | - | -
Ketol-acid reductoisomerase (2,3-dihydroxy-3-methylbutanoate) | (R)-2,3-Dihydroxy-3-methylbutanoate + NADP+ <-> (S)-2-Acetolactate + H+ + NADPH | cytosol | 1.1.1.86 | WP_051282711.1 | -
Acyl CoA dehydrogenase  isobutyryl CoA | O2 + 2 Isobutyryl-CoA -> 2 H2O + 2 2-Methylprop-2-enoyl-CoA | cytosol | 1.3.99.2 | WP_028769624.1 | -
Dihydroxy-acid dehydratase (2,3-dihydroxy-3-methylbutanoate) | (R)-2,3-Dihydroxy-3-methylbutanoate -> 3-Methyl-2-oxobutanoate + H2O | cytosol | 4.2.1.9 | WP_028769603.1 or WP_037412663.1 | -
2-isopropylmalate synthase | 3-Methyl-2-oxobutanoate + Acetyl-CoA + H2O -> 3-Carboxy-3-hydroxy-4-methylpentanoate + CoA + H+ | cytosol | 2.3.3.13 | WP_051282712.1 | -
2-isopropylmalate hydratase | 2-Isopropylmaleate + H2O <-> 3-Carboxy-3-hydroxy-4-methylpentanoate | cytosol | 4.2.1.33 | WP_051282713.1 or (WP_028770506.1 and WP_051282713.1) | -
Valine dehydrogenase | H2O + NAD+ + L-Valine <-> 3-Methyl-2-oxobutanoate + H+ + NADH + Ammonium | cytosol | 1.4.1.23, 1.4.1.9 | WP_028770225.1 | -
Valine transaminase | 2-Oxoglutarate + L-Valine <-> 3-Methyl-2-oxobutanoate + L-Glutamate | cytosol | 2.6.1.6 | WP_028769935.1 or WP_037412664.1 | -
Isoleucine transaminase | 2-Oxoglutarate + L-Isoleucine <-> (S)-3-Methyl-2-oxopentanoate + L-Glutamate | cytosol | 2.6.1.42 | WP_028769935.1 or WP_037412664.1 | -
Leucine transaminase | 2-Oxoglutarate + L-Leucine <-> 4-Methyl-2-oxopentanoate + L-Glutamate | cytosol | 2.6.1.67 | WP_037412664.1 | -
Leucine transaminase (irreversible) | 4-Methyl-2-oxopentanoate + L-Glutamate -> 2-Oxoglutarate + L-Leucine | cytosol | 2.6.1.67 | WP_028769935.1 | -
L leucine dehydrogenase | H2O + L-Leucine + NAD+ <-> 4-Methyl-2-oxopentanoate + H+ + NADH + Ammonium | cytosol | 1.4.1.9 | WP_028770225.1 | -
3-isopropylmalate dehydrogenase | 3-Carboxy-2-hydroxy-4-methylpentanoate + NAD+ -> 3-Carboxy-4-methyl-2-oxopentanoate + H+ + NADH | cytosol | 1.1.1.85 | WP_051282736.1 | -
2-Oxo-4-methyl-3-carboxypentanoate decarboxylation | 3-Carboxy-4-methyl-2-oxopentanoate + H+ -> 4-Methyl-2-oxopentanoate + CO2 | cytosol | 1.1.1.85 | none (spontaneous) | -
3-isopropylmalate dehydratase | 3-Carboxy-2-hydroxy-4-methylpentanoate <-> 2-Isopropylmaleate + H2O | cytosol | 4.2.1.33 | WP_051282713.1 or (WP_028770506.1 and WP_051282713.1) | -
L-threonine deaminase | L-Threonine -> 2-Oxobutanoate + Ammonium | cytosol | 4.3.1.19 | WP_028770870.1 or WP_037412685.1 | -
2-aceto-2-hydroxybutanoate synthase | 2-Oxobutanoate + H+ + Pyruvate -> (S)-2-Aceto-2-hydroxybutanoate + CO2 | cytosol | 2.2.1.6 | - | -
Ketol-acid reductoisomerase (2-Acetolactate) | (S)-2-Aceto-2-hydroxybutanoate + H+ + NADPH <-> (R)-2,3-Dihydroxy-3-methylpentanoate + NADP+ | cytosol | 1.1.1.86 | WP_051282711.1 | -
Dihydroxy-acid dehydratase (2,3-dihydroxy-3-methylpentanoate) | (R)-2,3-Dihydroxy-3-methylpentanoate -> (S)-3-Methyl-2-oxopentanoate + H2O | cytosol | 4.2.1.9 | WP_028769603.1 or WP_037412663.1 | -

Genes: WP_028769624.1, WP_028769603.1, WP_037412663.1, WP_028769935.1, WP_037412664.1, WP_051282736.1, WP_051282713.1, WP_028770506.1, WP_051282712.1, WP_051282711.1, WP_028770225.1, WP_028770870.1, WP_037412685.1